165096.0 (lanl/friendlyNets): genome-scale metabolic model of Weissella koreensis
File 165096.0.xml in the GitHub repository lanl/friendlyNets.

The model has 698 reactions, 690 metabolites and 394 genes. Metabolites by compartment: cytosol 602, extracellular space 88.
The model file names no subsystems; reactions are grouped by the subsystem or pathway that their identifiers have in BiGG, VMH, KEGG or MetaCyc, so a group may be only a fragment of its pathway.

Subsystems (reactions, genes):
- Reactions with no subsystem: 132, 146
- Transport: 95, 59
- Exchange and demand reactions: 91, 0
- Pyrimidine metabolism: 56, 27
- Purine metabolism: 52, 33
- Porphyrin and chlorophyll metabolism: 17, 2
- Glycolysis / Gluconeogenesis: 13, 16
- Pentose and glucuronate interconversions: 13, 12
- Pentose phosphate pathway: 13, 15
- Nicotinate and nicotinamide metabolism: 12, 8
- Terpenoid backbone biosynthesis: 11, 7
- Amino sugar and nucleotide sugar metabolism: 10, 7
- Alanine, aspartate and glutamate metabolism: 10, 6
- Ubiquinone and other terpenoid-quinone biosynthesis: 10, 0
- Peptidoglycan biosynthesis: 8, 6
- Pantothenate and CoA biosynthesis: 8, 4
- Glycine, serine and threonine metabolism: 7, 7
- One carbon pool by folate: 7, 6
- Galactose metabolism: 7, 5
- Streptomycin biosynthesis: 6, 6
- Arginine and proline metabolism: 6, 4
- Thiamine metabolism: 6, 5
- Fatty acid elongation: 6, 1
- Fatty acid biosynthesis: 6, 2
- Cysteine and methionine metabolism: 5, 2
- Lysine biosynthesis: 4, 2
- Pyruvate metabolism: 4, 4
- Fructose and mannose metabolism: 4, 3
- Glutathione metabolism: 3, 6
- Folate biosynthesis: 3, 3
- Glycerophospholipid metabolism: 3, 1
- D-Glutamine and D-glutamate metabolism: 3, 3
- ubiquinol-8 biosynthesis (eukaryotic): 3, 0
- mevalonate pathway III (archaea): 3, 0
- Taurine and hypotaurine metabolism: 2, 2
- Inositol phosphate metabolism: 2, 1
- Glyoxylate and dicarboxylate metabolism: 2, 1
- Riboflavin metabolism: 2, 1
- Carbon fixation in photosynthetic organisms: 2, 2
- Lipoic acid metabolism: 2, 1
- Propanoate metabolism: 2, 5
- D-Alanine metabolism: 2, 2
- Sulfur metabolism: 2, 2
- Glycerolipid metabolism: 2, 6
- superpathway of chorismate metabolism: 2, 0
- Biotin metabolism: 2, 0
- biotin biosynthesis I: 2, 0
- L-methionine biosynthesis I: 2, 0
- (aminomethyl)phosphonate degradation: 1, 1
- spermine and spermidine degradation I: 1, 1
- Phenylalanine metabolism: 1, 4
- Fatty Acid Degradation: 1, 1
- poly(ribitol phosphate) wall teichoic acid biosynthesis I (B. subtilis): 1, 1
- glycerol degradation I: 1, 1
- Synthesis and degradation of ketone bodies: 1, 1
- Methane metabolism: 1, 1
- Aminoacyl-tRNA biosynthesis: 1, 1
- rubber biosynthesis: 1, 1
- glycerol degradation V: 1, 1
- heterolactic fermentation: 1, 2
- ATP biosynthesis: 1, 8
- superpathway of methylglyoxal degradation: 1, 2
- aerobic respiration I (cytochrome c): 1, 3
- vancomycin resistance I: 1, 1
- Starch and sucrose metabolism: 1, 1
- Valine, leucine and isoleucine degradation: 1, 1
- Benzoate degradation: 1, 1
- Lipopolysaccharide biosynthesis: 1, 1
- 9-decynoate biosynthesis: 1, 1
- pentose phosphate pathway (oxidative branch) I: 1, 1
- thiamine diphosphate biosynthesis I (E. coli): 1, 1
- Butanoate metabolism: 1, 1
- pyruvate fermentation to acetate and lactate I: 1, 4
- Nitrogen metabolism: 1, 0
- Lysine degradation: 1, 0
- Valine, leucine and isoleucine biosynthesis: 1, 0
- Tryptophan metabolism: 1, 0
- L-lysine degradation VII: 1, 0
- enterobacterial common antigen biosynthesis: 1, 0
- pyridoxal 5'-phosphate biosynthesis II: 1, 0
- L-cysteine degradation II: 1, 0

Biomass reaction biomass: 0.00719528 Siroheme + 0.00719528 Calomide + 0.0544956 L-Tryptophan + 0.0251172 Phosphatidylglycerol dioctadecanoyl + 0.00719528 Sulfate + 0.0251172 phosphatidylethanolamine dioctadecanoyl + 0.00719528 BIOT + 0.00719528 Heme + 0.0251172 Stearoylcardiolipin (B. subtilis) + 0.00309563 Stearoyllipoteichoic acid (n=24), linked, N-acetyl-D-glucosamine + 0.00309563 tcam + 0.00719528 Ca2+ + 0.00719528 GSH + 0.307716 L-Valine + 0.00309563 Stearoyllipoteichoic acid (n=24), linked, D-alanine substituted + 0.270429 L-Isoleucine + 0.00719528 5-Methyltetrahydrofolate + 0.00719528 Co2+ + 0.00719528 Pyridoxal phosphate + 0.0116907 dGTP + 0.00719528 S-Adenosyl-L-methionine + 0.409331 Glycine + 0.176189 L-Phenylalanine + RNA transcription + Protein biosynthesis + 0.161028 L-Proline + 0.00719528 Mn2+ + 0.00719528 Tetrahydrofolate + 0.00719528 FAD + 0.0151845 TTP + 0.0424026 GTP + 0.00309563 glycerol teichoic acid (n=45), linked, unsubstituted + 0.11104 L-Tyrosine + 0.186842 L-Threonine + 0.00309563 Stearoyllipoteichoic acid (n=24), linked, unsubstituted + 0.267561 L-Alanine + 0.0261242 CTP + 0.00309563 Stearoyllipoteichoic acid (n=24), linked, glucose substituted + 0.261005 L-Glutamine + 41.2914 ATP + 0.00719528 NADP + 0.056954 L-Cysteine + 0.00719528 Fe2+ + 0.193398 L-Arginine + 0.00719528 Putrescine + 0.34746 L-Leucine + 0.00719528 UDP-N-acetylglucosamine + 0.00719528 CoA + 0.00719528 ACP + 0.00719528 Spermidine + 0.148326 L-Aspartate + 0.00719528 TPP + 0.00309563 glycerol teichoic acid (n=45), linked, D-ala substituted + 0.00719528 Mg + 0.00309563 Bactoprenyl diphosphate + 0.00719528 NAD + DNA replication + 0.261005 L-Glutamate + 0.00309563 Peptidoglycan polymer (n subunits) + 0.0151845 dATP + 0.00719528 FMN + 0.00719528 K+ + 0.216753 L-Serine + 0.00719528 Zn2+ + 0.00719528 Menaquinone 8 + 0.148326 L-Asparagine + 41.257 H+ + 0.0819482 L-Histidine + 0.113498 L-Methionine + 0.00719528 Cl- + 0.0116907 dCTP + 0.00719528 Riboflavin + 0.0282247 UTP + 0.00719528 fe3 + 0.323695 L-Lysine + 0.00719528 10-Formyltetrahydrofolate + 0.00309563 glycerol teichoic acid (n=45), linked, glucose substituted + 0.00719528 Ubiquinone-8 + 0.00719528 Cu2+ + 0.00719528 2-Demethylmenaquinone 8 => 0.00719528 Cobinamide + 0.00719528 apo-ACP + 0.00719528 Dimethylbenzimidazole + Biomass + 41.2498 Phosphate + 41.257 ADP + 0.0123825 Peptidoglycan polymer (n-1 subunits) + 45.354 H2O + 0.184897 PPi